One subsystem of EMBL GEMs Klebsiella pneumoniae subsp pneumoniae HS11286, a genome-scale metabolic model of Klebsiella pneumoniae subsp pneumoniae HS11286: 12 reactions and 19 genes.
The model file names no subsystems; reactions are grouped by the subsystem or pathway that their identifiers have in BiGG, VMH, KEGG or MetaCyc, so a group may be only a fragment of its pathway.

1. D-serine dehydrogenase
   Nicotinamide adenine dinucleotide phosphate + D-Serine <-> 2-Aminomalonate semialdehyde + H+ + Nicotinamide adenine dinucleotide phosphate - reduced  (cytosol)
   Genes: YP_005225706.1 or YP_005226802.1

2. L-serine dehydrogenase, EC 1.1.1.276
   Nicotinamide adenine dinucleotide phosphate + L-Serine <-> 2-Aminomalonate semialdehyde + H+ + Nicotinamide adenine dinucleotide phosphate - reduced  (cytosol)
   Genes: YP_005225706.1 or YP_005226802.1

3. Glycerate kinase, EC 2.7.1.31
   ATP + (R)-Glycerate -> D-Glycerate 2-phosphate + ADP + H+  (cytosol)
   Genes: YP_005226458.1 or YP_005228506.1 or YP_005228971.1

4. Phosphoglycerate dehydrogenase, EC 1.1.1.95
   3-Phospho-D-glycerate + Nicotinamide adenine dinucleotide -> 3-Phosphohydroxypyruvate + H+ + Nicotinamide adenine dinucleotide - reduced  (cytosol)
   Genes: YP_005225289.1 or YP_005225774.1 or YP_005228712.1

5. Phosphoserine transaminase, EC 2.6.1.52
   3-Phosphohydroxypyruvate + L-Glutamate -> 2-Oxoglutarate + O-Phospho-L-serine  (cytosol)
   Genes: YP_005226115.1

6. Phosphoserine phosphatase (L-serine), EC 3.1.3.3
   H2O + O-Phospho-L-serine -> Phosphate + L-Serine  (cytosol)
   Genes: YP_005224996.1 or YP_005229221.1

7. Glycine hydroxymethyltransferase, reversible, EC 2.1.2.1
   L-Serine + 5,6,7,8-Tetrahydrofolate <-> Glycine + H2O + 5,10-Methylenetetrahydrofolate  (cytosol)
   Genes: YP_005228247.1

8. Glycine C-acetyltransferase, EC 2.3.1.37
   Acetyl-CoA + Glycine <-> L-2-Amino-3-oxobutanoate + Coenzyme A  (cytosol)
   Genes: YP_005229421.1

9. L-serine deaminase, EC 4.3.1.19
   L-Serine -> Ammonium + Pyruvate  (cytosol)
   Genes: YP_005224418.1 or YP_005227643.1 or YP_005228517.1 or (YP_005227643.1 and YP_005228517.1)

10. Phospho-L-serine phosphatase (periplasmic), EC 3.1.3.3
   H2O + O-Phospho-L-serine -> Phosphate + L-Serine  (periplasm)
   Genes: YP_005224579.1

11. D-serine deaminase, EC 4.3.1.18
   D-Serine -> Ammonium + Pyruvate  (cytosol)
   Genes: YP_005229554.1

12. L-threonine dehydrogenase, EC 1.1.1.103
   Nicotinamide adenine dinucleotide + L-Threonine -> L-2-Amino-3-oxobutanoate + H+ + Nicotinamide adenine dinucleotide - reduced  (cytosol)
   Genes: YP_005229420.1

Genes: YP_005225706.1, YP_005226802.1, YP_005228247.1, YP_005229421.1, YP_005226458.1, YP_005228506.1, YP_005228971.1, YP_005225289.1, YP_005225774.1, YP_005228712.1, YP_005226115.1, YP_005224996.1, YP_005229221.1, YP_005224579.1, YP_005229554.1, YP_005224418.1, YP_005227643.1, YP_005228517.1, YP_005229420.1

Subsystem: Glycine and Serine Metabolism